# Naphthalene degradation - Yersinia pestis Angola
KEGG pathway ypg00626
Organism: Yersinia pestis Angola (Prokaryotes > Bacteria > Enterobacteria > Yersinia)
Genes are placed on KEGG's reference pathway by orthology. The organism may not use every step.
Class: Metabolism > Xenobiotics biodegradation and metabolism

## Reactions
- 1-Hydroxymethylnaphthalene => 1-Naphthaldehyde. 1-Hydroxymethylnaphthalene + NAD+ <=> 1-Naphthaldehyde + NADH + H+ (R06917, EC 1.1.1.1). Catalysed by S-(hydroxymethyl)glutathione dehydrogenase / alcohol dehydrogenase: YpAngola_A3011; acetaldehyde dehydrogenase / alcohol dehydrogenase: adhE (YpAngola_A2165).
- (2-Naphthyl)methanol => 2-Naphthaldehyde. (2-Naphthyl)methanol + NAD+ <=> 2-Naphthaldehyde + NADH + H+ (R06927, EC 1.1.1.1). Catalysed by S-(hydroxymethyl)glutathione dehydrogenase / alcohol dehydrogenase: YpAngola_A3011; acetaldehyde dehydrogenase / alcohol dehydrogenase: adhE.
